One subsystem of KBase model GCF_001482385.1, a genome-scale metabolic model of Pseudoalteromonas rubra: 96 reactions and 15 genes.
The model file names no subsystems; reactions are grouped by the subsystem or pathway that their identifiers have in BiGG, VMH, KEGG or MetaCyc, so a group may be only a fragment of its pathway.

1. Lysophospholipase L1 (2-acylglycerophosphoethanolamine, n-C16:1) (periplasm), EC 3.1.1.5
   H2O + 1-Acyl-sn-glycero-3-phosphoethanolamine hexadec-9-enoyl <-> H+ + Glycerophosphoethanolamine + hexadecenoate  (cytosol)
   Genes: AT705_RS12380 or AT705_RS09755

2. Lysophospholipase L2 (2-acylglycerophosphoethanolamine, n-C12:0), EC 3.1.1.5
   H2O + 2-Acyl-sn-glycero-3-phosphoethanolamine dodecanoyl <-> H+ + Glycerophosphoethanolamine + ddca  (cytosol)
   Genes: AT705_RS12380 or AT705_RS09755

3. Lysophospholipase L1 (2-acylglycerophosphoethanolamine, n-C18:1) (periplasm), EC 3.1.1.5
   H2O + L-2-Lysophosphatidylethanolamine <-> H+ + Glycerophosphoethanolamine + octadecenoate  (cytosol)
   Genes: AT705_RS12380 or AT705_RS09755

4. Lysophospholipase L2 (2-acylglycerophosphoethanolamine, n-C16:0), EC 3.1.1.5
   H2O + 2-Acyl-sn-glycero-3-phosphoethanolamine (n-C16:0) <-> H+ + Palmitate + Glycerophosphoethanolamine  (cytosol)
   Genes: AT705_RS12380 or AT705_RS09755

5. Lysophospholipase L1 (2-acylglycerophosphotidate, n-C16:0) (periplasm), EC 3.1.1.5
   H2O + 1-hexadecanoyl-sn-glycerol 3-phosphate <-> 2 H+ + Glycerol-3-phosphate + Palmitate  (cytosol)
   Genes: AT705_RS12380 or AT705_RS09755

6. Lysophospholipase L2 (2-acylglycerophosphotidate, n-C12:0), EC 3.1.1.5
   H2O + 2-dodecanoyl-sn-glycerol 3-phosphate <-> 2 H+ + Glycerol-3-phosphate + ddca  (cytosol)
   Genes: AT705_RS12380 or AT705_RS09755

7. Lysophospholipase L1 (2-acylglycerophosphotidate, n-C12:0) (periplasm), EC 3.1.1.5
   H2O + 1-dodecanoyl-sn-glycerol 3-phosphate <-> H+ + Glycerol-3-phosphate + ddca  (cytosol)
   Genes: AT705_RS12380 or AT705_RS09755

8. Lysophospholipase L2 (2-acylglycerophosphotidate, n-C18:1), EC 3.1.1.5
   H2O + 2-octadec-11-enoyl-sn-glycerol 3-phosphate <-> 2 H+ + Glycerol-3-phosphate + octadecenoate  (cytosol)
   Genes: AT705_RS12380 or AT705_RS09755

9. Lysophospholipase L1 (2-acylglycerophosphotidate, n-C18:1) (periplasm), EC 3.1.1.5
   H2O + 1-octadec-11-enoyl-sn-glycerol 3-phosphate <-> 2 H+ + Glycerol-3-phosphate + octadecenoate  (cytosol)
   Genes: AT705_RS12380 or AT705_RS09755

10. sn-Glycerol-3-phosphate:NADP+ 2-oxidoreductase, EC 1.1.1.94
   NADP + Glycerol-3-phosphate <-> NADPH + H+ + Glycerone-phosphate  (cytosol)
   Genes: AT705_RS09290

11. sn-Glycerol-3-phosphate:NAD+ 2-oxidoreductase, EC 1.1.1.8, 1.1.1.94
   NAD + Glycerol-3-phosphate <-> NADH + H+ + Glycerone-phosphate  (cytosol)
   Genes: AT705_RS09290

12. glycerol-3-phosphate acyltransferase (C18:0), EC 2.3.1.15
   H+ + Glycerol-3-phosphate + Octadecanoyl-ACP -> ACP + 1-octadecanoyl-sn-glycerol 3-phosphate  (cytosol)
   Genes: AT705_RS12865 or (AT705_RS05495 and AT705_RS15745)

13. Lysophospholipase L1 (2-acylglycerophosphotidate, n-C18:0) (periplasm), EC 3.1.1.5
   H2O + 1-octadecanoyl-sn-glycerol 3-phosphate <-> H+ + Glycerol-3-phosphate + ocdca  (cytosol)
   Genes: AT705_RS12380 or AT705_RS09755

14. Phosphatidylglycerol synthase (n-C16:0), EC 2.7.8.5
   Glycerol-3-phosphate + CDP-1,2-dihexadecanoylglycerol <-> CMP + Phosphatidylglycerophosphate dihexadecanoyl  (cytosol)
   Genes: AT705_RS00465

15. phosphatidylglycerol phosphate phosphatase (n-C16:0), EC 3.1.3.27
   H2O + Phosphatidylglycerophosphate dihexadecanoyl -> Phosphate + H+ + Phosphatidylglycerol dihexadecanoyl  (cytosol)
   Genes: AT705_RS07365

16. Phosphatidylglycerol synthase (n-C18:1), EC 2.7.8.5
   Glycerol-3-phosphate + CDP-1,2-dioctadec-11-enoylglycerol <-> CMP + Phosphatidylglycerophosphate dioctadec-11-enoyl  (cytosol)
   Genes: AT705_RS00465

17. phosphatidylglycerol phosphate phosphatase (n-C18:1), EC 3.1.3.27
   H2O + Phosphatidylglycerophosphate dioctadec-11-enoyl -> Phosphate + H+ + Phosphatidylglycerol dioctadec-11-enoyl  (cytosol)
   Genes: AT705_RS07365

18. Lysophospholipase L2 (2-acylglycerophosphotidate, n-C18:0), EC 3.1.1.5
   H2O + 2-octadecanoyl-sn-glycerol 3-phosphate <-> 2 H+ + Glycerol-3-phosphate + ocdca  (cytosol)
   Genes: AT705_RS12380 or AT705_RS09755

19. Lysophospholipase L2 (2-acylglycerophosphotidate, n-C16:1), EC 3.1.1.5
   H2O + 2-hexadec-9-enoyl-sn-glycerol 3-phosphate <-> 2 H+ + Glycerol-3-phosphate + hexadecenoate  (cytosol)
   Genes: AT705_RS12380 or AT705_RS09755

20. glycerol-3-phosphate acyltransferase (C12:0), EC 2.3.1.15
   Glycerol-3-phosphate + Dodecanoyl-ACP -> ACP + 1-dodecanoyl-sn-glycerol 3-phosphate  (cytosol)
   Genes: AT705_RS12865 or (AT705_RS05495 and AT705_RS15745)

21. 1-tetradecanoyl-sn-glycerol 3-phosphate O-acyltransferase (n-C12:0), EC 2.3.1.51
   H+ + Dodecanoyl-ACP + 1-dodecanoyl-sn-glycerol 3-phosphate -> ACP + 1,2-didodecanoyl-sn-glycerol 3-phosphate  (cytosol)
   Genes: AT705_RS14915 and AT705_RS11150

22. CDP-diacylglycerol synthetase (n-C12:0), EC 2.7.7.41
   CTP + 1,2-didodecanoyl-sn-glycerol 3-phosphate <-> PPi + H+ + CDP-1,2-didodecanoylglycerol  (cytosol)
   Genes: AT705_RS19075

23. Phosphatidylserine syntase (n-C12:0), EC 2.7.8.8
   L-Serine + CDP-1,2-didodecanoylglycerol -> CMP + 2 H+ + phosphatidylserine didodecanoyl  (cytosol)
   Genes: AT705_RS01355

24. Phosphatidylserine decarboxylase (n-C12:0), EC 4.1.1.65
   2 H+ + phosphatidylserine didodecanoyl <-> CO2 + phosphatidylethanolamine didodecanoyl  (cytosol)
   Genes: AT705_RS13245

25. Phosphatidylglycerol synthase (n-C12:0), EC 2.7.8.5
   Glycerol-3-phosphate + CDP-1,2-didodecanoylglycerol <-> CMP + Phosphatidylglycerophosphate didodecanoyl  (cytosol)
   Genes: AT705_RS00465

26. phosphatidylglycerol phosphate phosphatase (n-C14:0), EC 3.1.3.27
   H2O + Phosphatidylglycerophosphate didodecanoyl -> Phosphate + H+ + Phosphatidylglycerol didodecanoyl  (cytosol)
   Genes: AT705_RS07365

27. Phosphatidylglycerol synthase (n-C18:0), EC 2.7.8.5
   Glycerol-3-phosphate + CDP-1,2-dioctadecanoylglycerol <-> CMP + Phosphatidylglycerophosphate dioctadecanoyl  (cytosol)
   Genes: AT705_RS00465

28. phosphatidylglycerol phosphate phosphatase (n-C18:0), EC 3.1.3.27
   H2O + Phosphatidylglycerophosphate dioctadecanoyl -> Phosphate + H+ + Phosphatidylglycerol dioctadecanoyl  (cytosol)
   Genes: AT705_RS07365

29. Lysophospholipase L2 (2-acylglycerophosphotidate, n-C16:0), EC 3.1.1.5
   H2O + 2-hexadecanoyl-sn-glycerol 3-phosphate <-> 2 H+ + Glycerol-3-phosphate + Palmitate  (cytosol)
   Genes: AT705_RS12380 or AT705_RS09755

30. glycerol-3-phosphate acyltransferase (C14:0), EC 2.3.1.15
   Glycerol-3-phosphate + Myristoyl-ACP -> ACP + 1-tetradecanoyl-sn-glycerol 3-phosphate  (cytosol)
   Genes: AT705_RS12865 or (AT705_RS05495 and AT705_RS15745)

31. 1-tetradecanoyl-sn-glycerol 3-phosphate O-acyltransferase (n-C14:0), EC 2.3.1.51
   H+ + Myristoyl-ACP + 1-tetradecanoyl-sn-glycerol 3-phosphate -> ACP + 1,2-ditetradecanoyl-sn-glycerol 3-phosphate  (cytosol)
   Genes: AT705_RS14915 and AT705_RS11150

32. CDP-diacylglycerol synthetase (n-C14:0), EC 2.7.7.41
   CTP + 1,2-ditetradecanoyl-sn-glycerol 3-phosphate <-> PPi + H+ + CDP-1,2-ditetradecanoylglycerol  (cytosol)
   Genes: AT705_RS19075

33. Phosphatidylserine syntase (n-C14:0), EC 2.7.8.8
   L-Serine + CDP-1,2-ditetradecanoylglycerol -> CMP + 2 H+ + phosphatidylserine ditetradecanoyl  (cytosol)
   Genes: AT705_RS01355

34. Phosphatidylserine decarboxylase (n-C14:0), EC 4.1.1.65
   2 H+ + phosphatidylserine ditetradecanoyl <-> CO2 + phosphatidylethanolamine ditetradecanoyl  (cytosol)
   Genes: AT705_RS13245

35. Phosphatidylglycerol synthase (n-C14:0), EC 2.7.8.5
   Glycerol-3-phosphate + CDP-1,2-ditetradecanoylglycerol <-> CMP + Phosphatidylglycerophosphate ditetradecanoyl  (cytosol)
   Genes: AT705_RS00465

36. phosphatidylglycerol phosphate phosphatase (n-C14:0), EC 3.1.3.27
   H2O + Phosphatidylglycerophosphate ditetradecanoyl -> Phosphate + H+ + Phosphatidylglycerol ditetradecanoyl  (cytosol)
   Genes: AT705_RS07365

37. Lysophospholipase L1 (2-acylglycerophosphotidate, n-C14:0) (periplasm), EC 3.1.1.5
   H2O + 1-tetradecanoyl-sn-glycerol 3-phosphate <-> H+ + Glycerol-3-phosphate + Myristic acid  (cytosol)
   Genes: AT705_RS12380 or AT705_RS09755

38. glycerol-3-phosphate acyltransferase (C18:1), EC 2.3.1.15
   2 H+ + Glycerol-3-phosphate + Octadecenoyl-ACP -> ACP + 1-octadec-11-enoyl-sn-glycerol 3-phosphate  (cytosol)
   Genes: AT705_RS12865 or (AT705_RS05495 and AT705_RS15745)

39. 1-octadec-7-enoyl-sn-glycerol 3-phosphate O-acyltransferase (n-C18:1), EC 2.3.1.51
   H+ + Octadecenoyl-ACP + 1-octadec-11-enoyl-sn-glycerol 3-phosphate -> ACP + 1,2-dioctadec-11-enoyl-sn-glycerol 3-phosphate  (cytosol)
   Genes: AT705_RS14915 and AT705_RS11150

40. CDP-diacylglycerol synthetase (n-C18:1), EC 2.7.7.41
   CTP + 1,2-dioctadec-11-enoyl-sn-glycerol 3-phosphate <-> PPi + H+ + CDP-1,2-dioctadec-11-enoylglycerol  (cytosol)
   Genes: AT705_RS19075

41. Phosphatidylserine syntase (n-C18:1), EC 2.7.8.8
   L-Serine + CDP-1,2-dioctadec-11-enoylglycerol -> CMP + 2 H+ + phosphatidylserine dioctadec-11-enoyl  (cytosol)
   Genes: AT705_RS01355

42. Phosphatidylserine decarboxylase (n-C18:1), EC 4.1.1.65
   2 H+ + phosphatidylserine dioctadec-11-enoyl <-> CO2 + phosphatidylethanolamine dioctadec-11-enoyl  (cytosol)
   Genes: AT705_RS13245

43. Phosphatidylglycerol synthase (n-C14:1), EC 2.7.8.5
   Glycerol-3-phosphate + CDP-1,2-ditetradec-7-enoylglycerol <-> CMP + Phosphatidylglycerophosphate ditetradec-7-enoyl  (cytosol)
   Genes: AT705_RS00465

44. phosphatidylglycerol phosphate phosphatase (n-C14:1), EC 3.1.3.27
   H2O + Phosphatidylglycerophosphate ditetradec-7-enoyl -> Phosphate + H+ + Phosphatidylglycerol ditetradec-7-enoyl  (cytosol)
   Genes: AT705_RS07365

45. Lysophospholipase L2 (2-acylglycerophosphotidate, n-C14:0), EC 3.1.1.5
   H2O + 2-tetradecanoyl-sn-glycerol 3-phosphate <-> 2 H+ + Glycerol-3-phosphate + Myristic acid  (cytosol)
   Genes: AT705_RS12380 or AT705_RS09755

46. glycerol-3-phosphate acyltransferase (C14:1), EC 2.3.1.15
   2 H+ + Glycerol-3-phosphate + Tetradecenoyl-ACP -> ACP + 1-tetradec-7-enoyl-sn-glycerol 3-phosphate  (cytosol)
   Genes: AT705_RS12865 or (AT705_RS05495 and AT705_RS15745)

47. Lysophospholipase L1 (2-acylglycerophosphotidate, n-C14:1) (periplasm), EC 3.1.1.5
   H2O + 1-tetradec-7-enoyl-sn-glycerol 3-phosphate -> 2 H+ + Glycerol-3-phosphate + tetradecenoate  (cytosol)
   Genes: AT705_RS12380 or AT705_RS09755

48. glycerol-3-phosphate acyltransferase (C16:1), EC 2.3.1.15
   2 H+ + Glycerol-3-phosphate + Hexadecenoyl-ACP -> ACP + 1-hexadec-9-enoyl-sn-glycerol 3-phosphate  (cytosol)
   Genes: AT705_RS12865 or (AT705_RS05495 and AT705_RS15745)

49. 1-hexadec-7-enoyl-sn-glycerol 3-phosphate O-acyltransferase (n-C16:1), EC 2.3.1.51
   H+ + Hexadecenoyl-ACP + 1-hexadec-9-enoyl-sn-glycerol 3-phosphate -> ACP + 1,2-dihexadec-9-enoyl-sn-glycerol 3-phosphate  (cytosol)
   Genes: AT705_RS14915 and AT705_RS11150

50. CDP-diacylglycerol synthetase (n-C16:1), EC 2.7.7.41
   CTP + 1,2-dihexadec-9-enoyl-sn-glycerol 3-phosphate <-> PPi + H+ + CDP-1,2-dihexadec-9-enoylglycerol  (cytosol)
   Genes: AT705_RS19075

51. Phosphatidylserine syntase (n-C16:1), EC 2.7.8.8
   L-Serine + CDP-1,2-dihexadec-9-enoylglycerol -> CMP + 2 H+ + phosphatidylserine dihexadec-9-enoyl  (cytosol)
   Genes: AT705_RS01355

52. Phosphatidylserine decarboxylase (n-C16:1), EC 4.1.1.65
   2 H+ + phosphatidylserine dihexadec-9-enoyl <-> CO2 + phosphatidylethanolamine dihexadec-9enoyl  (cytosol)
   Genes: AT705_RS13245

53. Phosphatidylglycerol synthase (n-C16:1), EC 2.7.8.5
   Glycerol-3-phosphate + CDP-1,2-dihexadec-9-enoylglycerol <-> CMP + Phosphatidylglycerophosphate dihexadec-9-enoyl  (cytosol)
   Genes: AT705_RS00465

54. phosphatidylglycerol phosphate phosphatase (n-C16:1), EC 3.1.3.27
   H2O + Phosphatidylglycerophosphate dihexadec-9-enoyl -> Phosphate + H+ + Phosphatidylglycerol dihexadec-9-enoyl  (cytosol)
   Genes: AT705_RS07365

55. Lysophospholipase L1 (2-acylglycerophosphotidate, n-C16:1) (periplasm), EC 3.1.1.5
   H2O + 1-hexadec-9-enoyl-sn-glycerol 3-phosphate <-> 2 H+ + Glycerol-3-phosphate + hexadecenoate  (cytosol)
   Genes: AT705_RS12380 or AT705_RS09755

56. glycerol-3-phosphate acyltransferase (C16:0), EC 2.3.1.15
   2 H+ + Glycerol-3-phosphate + Palmitoyl-ACP -> ACP + 1-hexadecanoyl-sn-glycerol 3-phosphate  (cytosol)
   Genes: AT705_RS12865 or (AT705_RS05495 and AT705_RS15745)

57. 1-hexadecanoyl-sn-glycerol 3-phosphate O-acyltransferase (n-C16:0), EC 2.3.1.51
   H+ + Palmitoyl-ACP + 1-hexadecanoyl-sn-glycerol 3-phosphate -> ACP + 1,2-dihexadecanoyl-sn-glycerol 3-phosphate  (cytosol)
   Genes: AT705_RS14915 and AT705_RS11150

58. CDP-diacylglycerol synthetase (n-C16:0), EC 2.7.7.41
   CTP + 1,2-dihexadecanoyl-sn-glycerol 3-phosphate <-> PPi + H+ + CDP-1,2-dihexadecanoylglycerol  (cytosol)
   Genes: AT705_RS19075

59. Phosphatidylserine syntase (n-C16:0), EC 2.7.8.8
   L-Serine + CDP-1,2-dihexadecanoylglycerol -> CMP + 2 H+ + phosphatidylserine dihexadecanoyl  (cytosol)
   Genes: AT705_RS01355

60. Phosphatidylserine decarboxylase (n-C16:0), EC 4.1.1.65
   2 H+ + phosphatidylserine dihexadecanoyl <-> CO2 + phosphatidylethanolamine dihexadecanoyl  (cytosol)
   Genes: AT705_RS13245

61. Lysophospholipase L1 (2-acylglycerophosphoglycerol, n-C16:1) (periplasm), EC 3.1.1.5
   H2O + 1-Acyl-sn-glycero-3-phosphoglycerol hexadec-9-enoyl <-> H+ + Glycerophosphoglycerol + hexadecenoate  (cytosol)
   Genes: AT705_RS12380 or AT705_RS09755

62. Glycerophosphodiester phosphodiesterase (Glycerophosphoglycerol), EC 3.1.4.46
   H2O + Glycerophosphoglycerol -> H+ + Glycerol-3-phosphate + Glycerol  (cytosol)
   Genes: AT705_RS05215 and AT705_RS10305

63. Lysophospholipase L2 (2-acylglycerophosphoglycerol, n-C12:0), EC 3.1.1.5
   H2O + 2-Acyl-sn-glycero-3-phosphoglycerol dodecanoyl <-> H+ + ddca + Glycerophosphoglycerol  (cytosol)
   Genes: AT705_RS12380 or AT705_RS09755

64. Lysophospholipase L1 (2-acylglycerophosphoethanolamine, n-C12:0) (periplasm), EC 3.1.1.5
   H2O + 1-Acyl-sn-glycero-3-phosphoethanolamine dodecanoyl <-> H+ + Glycerophosphoethanolamine + ddca  (cytosol)
   Genes: AT705_RS12380 or AT705_RS09755

65. Lysophospholipase L2 (2-acylglycerophosphoethanolamine, n-C18:1), EC 3.1.1.5
   H2O + 2-Acyl-sn-glycero-3-phosphoethanolamine octadec-11-enoyl <-> H+ + Glycerophosphoethanolamine + octadecenoate  (cytosol)
   Genes: AT705_RS12380 or AT705_RS09755

66. Lysophospholipase L2 (2-acylglycerophosphoethanolamine, n-C14:0), EC 3.1.1.5
   H2O + 2-Acyl-sn-glycero-3-phosphoethanolamine tetradecanoyl <-> H+ + Glycerophosphoethanolamine + Myristic acid  (cytosol)
   Genes: AT705_RS12380 or AT705_RS09755

67. Lysophospholipase L2 (2-acylglycerophosphoethanolamine, n-C18:0), EC 3.1.1.5
   H2O + 2-Acyl-sn-glycero-3-phosphoethanolamine (n-C18:0) <-> H+ + Glycerophosphoethanolamine + ocdca  (cytosol)
   Genes: AT705_RS12380 or AT705_RS09755

68. Lysophospholipase L1 (2-acylglycerophosphoethanolamine, n-C14:0) (periplasm), EC 3.1.1.5
   H2O + 1-Acyl-sn-glycero-3-phosphoethanolamine tetradecanoyl <-> H+ + Glycerophosphoethanolamine + Myristic acid  (cytosol)
   Genes: AT705_RS12380 or AT705_RS09755

69. sn-Glycero-3-phosphoethanolamine glycerophosphohydrolase, EC 3.1.4.2, 3.1.4.46
   H2O + Glycerophosphoethanolamine -> H+ + Glycerol-3-phosphate + Aminoethanol  (cytosol)
   Genes: AT705_RS05215 and AT705_RS10305

70. Lysophospholipase L1 (2-acylglycerophosphoethanolamine, n-C16:0) (periplasm), EC 3.1.1.5
   H2O + 1-Acyl-sn-glycero-3-phosphoethanolamine hexadecanoyl <-> H+ + Palmitate + Glycerophosphoethanolamine  (cytosol)
   Genes: AT705_RS12380 or AT705_RS09755

71. Lysophospholipase L1 (2-acylglycerophosphoglycerol, n-C16:0) (periplasm), EC 3.1.1.5
   H2O + 1-Acyl-sn-glycero-3-phosphoglycerol hexadecanoyl <-> H+ + Palmitate + Glycerophosphoglycerol  (cytosol)
   Genes: AT705_RS12380 or AT705_RS09755

72. Lysophospholipase L2 (2-acylglycerophosphoglycerol, n-C16:0), EC 3.1.1.5
   H2O + 2-Acyl-sn-glycero-3-phosphoglycerol hexadecanoyl <-> H+ + Palmitate + Glycerophosphoglycerol  (cytosol)
   Genes: AT705_RS12380 or AT705_RS09755

73. Lysophospholipase L1 (2-acylglycerophosphoglycerol, n-C18:0) (periplasm), EC 3.1.1.5
   H2O + 1-Acyl-sn-glycero-3-phosphoglycerol octadecanoyl <-> H+ + ocdca + Glycerophosphoglycerol  (cytosol)
   Genes: AT705_RS12380 or AT705_RS09755

74. Lysophospholipase L2 (2-acylglycerophosphoglycerol, n-C18:0), EC 3.1.1.5
   H2O + 2-Acyl-sn-glycero-3-phosphoglycerol octadecanoyl <-> H+ + ocdca + Glycerophosphoglycerol  (cytosol)
   Genes: AT705_RS12380 or AT705_RS09755

75. Lysophospholipase L1 (2-acylglycerophosphoglycerol, n-C14:1) (periplasm), EC 3.1.1.5
   H2O + 1-Acyl-sn-glycero-3-phosphoglycerol tetradec-7-enoyl <-> H+ + Glycerophosphoglycerol + tetradecenoate  (cytosol)
   Genes: AT705_RS12380 or AT705_RS09755

76. Lysophospholipase L2 (2-acylglycerophosphoglycerol, n-C14:0), EC 3.1.1.5
   H2O + 2-Acyl-sn-glycero-3-phosphoglycerol tetradecanoyl <-> H+ + Glycerophosphoglycerol + Myristic acid  (cytosol)
   Genes: AT705_RS12380 or AT705_RS09755

77. Lysophospholipase L2 (2-acylglycerophosphoglycerol, n-C18:1), EC 3.1.1.5
   H2O + 2-Acyl-sn-glycero-3-phosphoglycerol octadec-11-enoyl <-> H+ + Glycerophosphoglycerol + octadecenoate  (cytosol)
   Genes: AT705_RS12380 or AT705_RS09755

78. Lysophospholipase L1 (2-acylglycerophosphoglycerol, n-C12:0) (periplasm), EC 3.1.1.5
   H2O + 1-Acyl-sn-glycero-3-phosphoglycerol dodecanoyl <-> H+ + ddca + Glycerophosphoglycerol  (cytosol)
   Genes: AT705_RS12380 or AT705_RS09755

79. Lysophospholipase L1 (2-acylglycerophosphoglycerol, n-C14:0) (periplasm), EC 3.1.1.5
   H2O + 1-Acyl-sn-glycero-3-phosphoglycerol tetradecanoyl <-> H+ + Glycerophosphoglycerol + Myristic acid  (cytosol)
   Genes: AT705_RS12380 or AT705_RS09755

80. Lysophospholipase L1 (2-acylglycerophosphoglycerol, n-C18:1) (periplasm), EC 3.1.1.5
   H2O + 1-Acyl-sn-glycero-3-phosphoglycerol octadec-11-enoyl <-> H+ + Glycerophosphoglycerol + octadecenoate  (cytosol)
   Genes: AT705_RS12380 or AT705_RS09755

81. Lysophospholipase L2 (2-acylglycerophosphoglycerol, n-C16:1), EC 3.1.1.5
   H2O + 2-Acyl-sn-glycero-3-phosphoglycerol hexadec-9-enoyl <-> H+ + Glycerophosphoglycerol + hexadecenoate  (cytosol)
   Genes: AT705_RS12380 or AT705_RS09755

82. Lysophospholipase L2 (2-acylglycerophosphoethanolamine, n-C16:1), EC 3.1.1.5
   H2O + 2-Acyl-sn-glycero-3-phosphoethanolamine hexadec-9-enoyl <-> H+ + Glycerophosphoethanolamine + hexadecenoate  (cytosol)
   Genes: AT705_RS12380 or AT705_RS09755

83. Lysophospholipase L1 (2-acylglycerophosphoethanolamine, n-C14:1) (periplasm), EC 3.1.1.5
   H2O + 1-Acyl-sn-glycero-3-phosphoethanolamine tetradec-7-enoyl <-> H+ + Glycerophosphoethanolamine + tetradecenoate  (cytosol)
   Genes: AT705_RS12380 or AT705_RS09755

84. 1-tetradec-7-enoyl-sn-glycerol 3-phosphate O-acyltransferase (n-C14:1), EC 2.3.1.51
   H+ + Tetradecenoyl-ACP + 1-tetradec-7-enoyl-sn-glycerol 3-phosphate -> ACP + 1,2-ditetradec-7-enoyl-sn-glycerol 3-phosphate  (cytosol)
   Genes: AT705_RS14915 and AT705_RS11150

85. CDP-diacylglycerol synthetase (n-C14:1), EC 2.7.7.41
   CTP + 1,2-ditetradec-7-enoyl-sn-glycerol 3-phosphate <-> PPi + H+ + CDP-1,2-ditetradec-7-enoylglycerol  (cytosol)
   Genes: AT705_RS19075

86. Phosphatidylserine syntase (n-C14:1), EC 2.7.8.8
   L-Serine + CDP-1,2-ditetradec-7-enoylglycerol -> CMP + 2 H+ + phosphatidylserine ditetradec-7-enoyl  (cytosol)
   Genes: AT705_RS01355

87. Phosphatidylserine decarboxylase (n-C14:1), EC 4.1.1.65
   2 H+ + phosphatidylserine ditetradec-7-enoyl <-> CO2 + phosphatidylethanolamine ditetradec-7-enoyl  (cytosol)
   Genes: AT705_RS13245

88. 1-octadecanoyl-sn-glycerol 3-phosphate O-acyltransferase (n-C18:0), EC 2.3.1.51
   2 H+ + Octadecanoyl-ACP + 1-octadecanoyl-sn-glycerol 3-phosphate -> ACP + 1,2-dioctadecanoyl-sn-glycerol 3-phosphate  (cytosol)
   Genes: AT705_RS14915 and AT705_RS11150

89. CDP-diacylglycerol synthetase (n-C18:0), EC 2.7.7.41
   CTP + 1,2-dioctadecanoyl-sn-glycerol 3-phosphate <-> PPi + H+ + CDP-1,2-dioctadecanoylglycerol  (cytosol)
   Genes: AT705_RS19075

90. Phosphatidylserine syntase (n-C18:0), EC 2.7.8.8
   L-Serine + CDP-1,2-dioctadecanoylglycerol -> CMP + 2 H+ + phosphatidylserine dioctadecanoyl  (cytosol)
   Genes: AT705_RS01355

91. Phosphatidylserine decarboxylase (n-C18:0), EC 4.1.1.65
   2 H+ + phosphatidylserine dioctadecanoyl <-> CO2 + phosphatidylethanolamine dioctadecanoyl  (cytosol)
   Genes: AT705_RS13245

92. sn-Glycero-3-phosphocholine glycerophosphohydrolase, EC 3.1.4.2, 3.1.4.46
   H2O + Glycerophosphocholine -> H+ + Glycerol-3-phosphate + Choline  (cytosol)
   Genes: AT705_RS05215 and AT705_RS10305

93. Lysophospholipase L2 (2-acylglycerophosphoglycerol, n-C14:1), EC 3.1.1.5
   H2O + 2-Acyl-sn-glycero-3-phosphoglycerol tetradec-7-enoyl -> H+ + Glycerophosphoglycerol + tetradecenoate  (cytosol)
   Genes: AT705_RS12380 or AT705_RS09755

94. Lysophospholipase L2 (2-acylglycerophosphoethanolamine, n-C14:1), EC 3.1.1.5
   H2O + 2-Acyl-sn-glycero-3-phosphoethanolamine tetradec-7-enoyl -> H+ + Glycerophosphoethanolamine + tetradecenoate  (cytosol)
   Genes: AT705_RS12380 or AT705_RS09755

95. Lysophospholipase L1 (2-acylglycerophosphoethanolamine, n-C18:0) (periplasm), EC 3.1.1.5
   H2O + H+ + L-2-Lysophosphatidylethanolamine -> Glycerophosphoethanolamine + ocdca  (cytosol)
   Genes: AT705_RS12380 or AT705_RS09755

96. Lysophospholipase L2 (2-acylglycerophosphotidate, n-C14:1), EC 3.1.1.5
   H2O + 2-tetradec-7-enoyl-sn-glycerol 3-phosphate -> 2 H+ + Glycerol-3-phosphate + tetradecenoate  (cytosol)
   Genes: AT705_RS12380 or AT705_RS09755

Genes: AT705_RS12380, AT705_RS09755, AT705_RS14915, AT705_RS11150, AT705_RS19075, AT705_RS01355, AT705_RS05215, AT705_RS10305, AT705_RS13245, AT705_RS07365, AT705_RS09290, AT705_RS12865, AT705_RS05495, AT705_RS15745, AT705_RS00465

Subsystem: Glycerophospholipid metabolism